ceramide and sphingolipid recycling and degradation (yeast) in an organism or community that the file does not name
Subsystem of miBC2022_Adlercreutzia_murintestinalis_DSM112345-draft (thh32/MiMiC2), a genome-scale metabolic model of an organism or community that the file does not name. It holds 33 reactions and 1 gene.

1. Butanoate:CoA ligase (AMP-forming) (rxn00873_c0), EC 6.2.1.3
   ATP + CoA + Butyrate → H+ + AMP + PPi + Butyryl-CoA  (cytosol)
   Genes: NODE_11_length_80567_cov_14.797304_58611_60128

2. Palmitate:CoA ligase (AMP-forming) (rxn00947_c0), EC 6.2.1.3
   ATP + CoA + Palmitate → H+ + AMP + PPi + Palmitoyl-CoA  (cytosol)
   Genes: NODE_11_length_80567_cov_14.797304_58611_60128

3. FACOAL140(ISO) (rxn05247_c0), EC 6.2.1.3
   ATP + CoA + fa1 → AMP + PPi + fa1coa  (cytosol)
   Genes: NODE_11_length_80567_cov_14.797304_58611_60128

4. FACOAL150(anteiso) (rxn05248_c0), EC 6.2.1.3
   ATP + CoA + fa4 → AMP + PPi + fa4coa  (cytosol)
   Genes: NODE_11_length_80567_cov_14.797304_58611_60128

5. FACOAL150(ISO) (rxn05249_c0), EC 6.2.1.3
   ATP + CoA + fa3 → AMP + PPi + fa3coa  (cytosol)
   Genes: NODE_11_length_80567_cov_14.797304_58611_60128

6. FACOAL160(ISO) (rxn05250_c0), EC 6.2.1.3
   ATP + CoA + fa6 → AMP + PPi + fa6coa  (cytosol)
   Genes: NODE_11_length_80567_cov_14.797304_58611_60128

7. FACOAL170(anteiso) (rxn05251_c0), EC 6.2.1.3
   ATP + CoA + fa12 → AMP + PPi + fa12coa  (cytosol)
   Genes: NODE_11_length_80567_cov_14.797304_58611_60128

8. FACOAL170(ISO) (rxn05252_c0), EC 6.2.1.3
   ATP + CoA + fa11 → AMP + PPi + fa11coa  (cytosol)
   Genes: NODE_11_length_80567_cov_14.797304_58611_60128

9. acyl-coenzyme A ligase (rxn05736_c0), EC 6.2.1.3
   ATP + CoA + Myristic acid → H+ + AMP + PPi + Myristoyl-CoA  (cytosol)
   Genes: NODE_11_length_80567_cov_14.797304_58611_60128

10. fatty-acid-CoA ligase (decanoate transport via vectoral Co-A coupling) (rxn08448_c0), EC 6.2.1.3
   ATP [cytosol] + CoA [cytosol] + H+ [extracellular space] + Decanoate [extracellular space] → 2 H+ [cytosol] + AMP [cytosol] + PPi [cytosol] + Decanoyl-CoA [cytosol]
   Genes: NODE_11_length_80567_cov_14.797304_58611_60128

11. fatty-acid-CoA ligase (dodecanoate transport via vectoral Co-A coupling) (rxn08449_c0), EC 6.2.1.3
   ATP [cytosol] + CoA [cytosol] + H+ [extracellular space] + ddca [extracellular space] → 2 H+ [cytosol] + AMP [cytosol] + PPi [cytosol] + Lauroyl-CoA [cytosol]
   Genes: NODE_11_length_80567_cov_14.797304_58611_60128

12. fatty-acid-CoA ligase (tetradecanoate transport via vectoral Co-A coupling) (rxn08450_c0), EC 6.2.1.3
   ATP [cytosol] + CoA [cytosol] + H+ [extracellular space] + Myristic acid [extracellular space] → 2 H+ [cytosol] + AMP [cytosol] + PPi [cytosol] + Myristoyl-CoA [cytosol]
   Genes: NODE_11_length_80567_cov_14.797304_58611_60128

13. fatty-acid-CoA ligase (tetradecenoate transport via vectoral Co-A coupling) (rxn08451_c0), EC 6.2.1.3
   ATP [cytosol] + CoA [cytosol] + H+ [extracellular space] + tetradecenoate [extracellular space] → H+ [cytosol] + AMP [cytosol] + PPi [cytosol] + Tetradecenoyl-CoA [cytosol]
   Genes: NODE_11_length_80567_cov_14.797304_58611_60128

14. fatty-acid-CoA ligase (hexadecanoate transport via vectoral Co-A coupling) (rxn08452_c0), EC 6.2.1.3
   ATP [cytosol] + CoA [cytosol] + H+ [extracellular space] + Palmitate [extracellular space] → 2 H+ [cytosol] + AMP [cytosol] + PPi [cytosol] + Palmitoyl-CoA [cytosol]
   Genes: NODE_11_length_80567_cov_14.797304_58611_60128

15. fatty-acid-CoA ligase (hexadecenoate transport via vectoral Co-A coupling) (rxn08453_c0), EC 6.2.1.3
   ATP [cytosol] + CoA [cytosol] + H+ [extracellular space] + hexadecenoate [extracellular space] → H+ [cytosol] + AMP [cytosol] + PPi [cytosol] + Hexadecenoyl-CoA [cytosol]
   Genes: NODE_11_length_80567_cov_14.797304_58611_60128

16. fatty-acid-CoA ligase (octadecanoate transport via vectoral Co-A coupling) (rxn08454_c0), EC 6.2.1.3
   ATP [cytosol] + CoA [cytosol] + H+ [extracellular space] + ocdca [extracellular space] → 2 H+ [cytosol] + AMP [cytosol] + PPi [cytosol] + strcoa [cytosol]
   Genes: NODE_11_length_80567_cov_14.797304_58611_60128

17. fatty-acid-CoA ligase (octadecenoate transport via vectoral Co-A coupling) (rxn08455_c0), EC 6.2.1.3
   ATP [cytosol] + CoA [cytosol] + H+ [extracellular space] + octadecenoate [extracellular space] → H+ [cytosol] + AMP [cytosol] + PPi [cytosol] + Octadecenoyl-CoA [cytosol]
   Genes: NODE_11_length_80567_cov_14.797304_58611_60128

18. fatty-acid-CoA ligase (hexanoate transport via vectoral Co-A coupling) (rxn08456_c0), EC 6.2.1.3
   ATP [cytosol] + CoA [cytosol] + H+ [extracellular space] + Hexanoate [extracellular space] → 2 H+ [cytosol] + AMP [cytosol] + PPi [cytosol] + Hexanoyl-CoA [cytosol]
   Genes: NODE_11_length_80567_cov_14.797304_58611_60128

19. fatty-acid-CoA ligase (octanoate transport via vectoral Co-A coupling) (rxn08457_c0), EC 6.2.1.3
   ATP [cytosol] + CoA [cytosol] + H+ [extracellular space] + octanoate [extracellular space] → 2 H+ [cytosol] + AMP [cytosol] + PPi [cytosol] + Octanoyl-CoA [cytosol]
   Genes: NODE_11_length_80567_cov_14.797304_58611_60128

20. octanoyl-CoA ligase (rxn09444_c0), EC 6.2.1.3
   ATP + CoA + octanoate → H+ + AMP + PPi + Octanoyl-CoA  (cytosol)
   Genes: NODE_11_length_80567_cov_14.797304_58611_60128

21. fatty-acid--CoA ligase (octadecynoate) (rxn09447_c0), EC 6.2.1.3
   ATP + CoA + octadecynoate → AMP + PPi + Octadecynoyl-CoA  (cytosol)
   Genes: NODE_11_length_80567_cov_14.797304_58611_60128

22. acyl-coenzyme A ligase (rxn09449_c0), EC 6.2.1.3
   ATP + CoA + ocdca → H+ + AMP + PPi + strcoa  (cytosol)
   Genes: NODE_11_length_80567_cov_14.797304_58611_60128

23. acyl-coenzyme A ligase (rxn09452_c0), EC 6.2.1.3
   ATP + CoA + ddca → H+ + AMP + PPi + Lauroyl-CoA  (cytosol)
   Genes: NODE_11_length_80567_cov_14.797304_58611_60128

24. fatty-acid--CoA ligase (decanoate), peroxisomal (rxn09453_c0), EC 6.2.1.3
   ATP + CoA + Decanoate → H+ + AMP + PPi + Decanoyl-CoA  (cytosol)
   Genes: NODE_11_length_80567_cov_14.797304_58611_60128

25. fatty-acid--CoA ligase (Iso-C16:1) (rxn10019_c0), EC 6.2.1.3
   ATP + CoA + Fatty acid (Iso-C16:1) ⇌ H+ + AMP + PPi + Iso-C16:1 CoA  (cytosol)
   Genes: NODE_11_length_80567_cov_14.797304_58611_60128

26. fatty-acid--CoA ligase (anteiso-C17:1) (rxn10020_c0), EC 6.2.1.3
   ATP + CoA + Fatty acid (Anteiso-C17:1) ⇌ H+ + AMP + PPi + Anteiso-C17:1 CoA  (cytosol)
   Genes: NODE_11_length_80567_cov_14.797304_58611_60128

27. fatty-acid--CoA ligase (Iso-C17:1) (rxn10021_c0), EC 6.2.1.3
   ATP + CoA + Fatty acid (Iso-C17:1) ⇌ H+ + AMP + PPi + Iso-C17:1 CoA  (cytosol)
   Genes: NODE_11_length_80567_cov_14.797304_58611_60128

28. fatty-acid--CoA ligase (Iso-C14:0) (rxn10404_c0), EC 6.2.1.3
   ATP + CoA + fa1 → AMP + PPi + Iso-C14:0 CoA  (cytosol)
   Genes: NODE_11_length_80567_cov_14.797304_58611_60128

29. fatty-acid--CoA ligase (anteiso-C15:0) (rxn10405_c0), EC 6.2.1.3
   ATP + CoA + fa4 → AMP + PPi + Anteiso-C15:0 CoA  (cytosol)
   Genes: NODE_11_length_80567_cov_14.797304_58611_60128

30. fatty-acid--CoA ligase (Iso-C15:0) (rxn10406_c0), EC 6.2.1.3
   ATP + CoA + fa3 → AMP + PPi + Iso-C15:0 CoA  (cytosol)
   Genes: NODE_11_length_80567_cov_14.797304_58611_60128

31. fatty-acid--CoA ligase (Iso-C16:0) (rxn10407_c0), EC 6.2.1.3
   ATP + CoA + fa6 → AMP + PPi + Iso-C16:0 CoA  (cytosol)
   Genes: NODE_11_length_80567_cov_14.797304_58611_60128

32. fatty-acid--CoA ligase (Iso-C17:0) (rxn10409_c0), EC 6.2.1.3
   ATP + CoA + fa11 → AMP + PPi + Iso-C17:0 CoA  (cytosol)
   Genes: NODE_11_length_80567_cov_14.797304_58611_60128

33. acyl coa transferase (c18:1(c9)) (rxn12282_c0), EC 6.2.1.3
   ATP + CoA + Oleate → H+ + AMP + PPi + cis-octadec-9-enoyl-coa  (cytosol)
   Genes: NODE_11_length_80567_cov_14.797304_58611_60128